Cofactor and Prosthetic Group Biosynthesis in an organism or community that the file does not name
Subsystem of SRR9206466.asm1 (Gibbons-Lab/2021_microbiome_course_data), a genome-scale metabolic model of an organism or community that the file does not name. It holds 103 reactions and 83 genes.
The model file names no subsystems; reactions are grouped by the subsystem or pathway that their identifiers have in BiGG, VMH, KEGG or MetaCyc, so a group may be only a fragment of its pathway.

reaction | equation | compartment | EC | gene rule | PMID
4-amino-4-deoxychorismate synthase | Chorismate + L-Glutamine => 4-amino-4-deoxychorismate + L-Glutamate | cytosol | 2.6.1.85 | - | -
4-aminobenzoate synthase | 4-amino-4-deoxychorismate => 4-Aminobenzoate + H+ + Pyruvate | cytosol | 4.1.3.38 | k141_1144_383 or k141_1177_6 | -
Dihydropteroate synthase | 4-Aminobenzoate + 6-hydroxymethyl-dihydropterin pyrophosphate => Dihydropteroate + Diphosphate | cytosol | 2.5.1.15 | k141_992_205 | -
Dihydrofolate synthase | ATP + Dihydropteroate + L-Glutamate => ADP + 7,8-Dihydrofolate + H+ + Phosphate | cytosol | 6.3.2.12, 6.3.2.17 | k141_959_47 | -
Dihydrofolate reductase | 7,8-Dihydrofolate + H+ + Nicotinamide adenine dinucleotide phosphate - reduced <=> Nicotinamide adenine dinucleotide phosphate + 5,6,7,8-Tetrahydrofolate | cytosol | 1.5.1.3 | k141_1172_92 or k141_1172_93 or k141_1243_57 or k141_992_205 | -
1-deoxy-D-xylulose 5-phosphate synthase | Glyceraldehyde 3-phosphate + H+ + Pyruvate => CO2 + 1-deoxy-D-xylulose 5-phosphate | cytosol | 2.2.1.7 | k141_951_285 | -
1-deoxy-D-xylulose reductoisomerase | 1-deoxy-D-xylulose 5-phosphate + H+ + Nicotinamide adenine dinucleotide phosphate - reduced => 2-C-methyl-D-erythritol 4-phosphate + Nicotinamide adenine dinucleotide phosphate | cytosol | 1.1.1.267 | k141_992_191 | -
2-C-methyl-D-erythritol 4-phosphate cytidylyltransferase | 2-C-methyl-D-erythritol 4-phosphate + CTP + H+ => 4-(cytidine 5'-diphospho)-2-C-methyl-D-erythritol + Diphosphate | cytosol | 2.7.7.60 | k141_1125_171 | -
4-(cytidine 5'-diphospho)-2-C-methyl-D-erythritol kinase | 4-(cytidine 5'-diphospho)-2-C-methyl-D-erythritol + ATP => 2-phospho-4-(cytidine 5'-diphospho)-2-C-methyl-D-erythritol + ADP + H+ | cytosol | 2.7.1.148 | k141_1125_154 | -
2-C-methyl-D-erythritol 2,4-cyclodiphosphate synthase | 2-phospho-4-(cytidine 5'-diphospho)-2-C-methyl-D-erythritol => 2-C-methyl-D-erythritol 2,4-cyclodiphosphate + CMP | cytosol | 4.6.1.12 | k141_1177_55 | -
2C-methyl-D-erythritol 2,4 cyclodiphosphate dehydratase | 2-C-methyl-D-erythritol 2,4-cyclodiphosphate + Nicotinamide adenine dinucleotide - reduced => 1-hydroxy-2-methyl-2-(E)-butenyl 4-diphosphate + H2O + Nicotinamide adenine dinucleotide | cytosol | - | k141_1154_46 | -
1-hydroxy-2-methyl-2-(E)-butenyl 4-diphosphate reductase (dmpp) | 1-hydroxy-2-methyl-2-(E)-butenyl 4-diphosphate + H+ + Nicotinamide adenine dinucleotide - reduced => Dimethylallyl diphosphate + H2O + Nicotinamide adenine dinucleotide | cytosol | 1.17.1.2 | k141_951_95 or k141_959_42 | -
Dimethylallyltranstransferase | Dimethylallyl diphosphate + Isopentenyl diphosphate => Geranyl diphosphate + Diphosphate | cytosol | 2.5.1.1 | k141_1144_172 or k141_1154_37 | -
Geranyltranstransferase | Geranyl diphosphate + Isopentenyl diphosphate => Farnesyl diphosphate + Diphosphate | cytosol | 2.5.1.10 | k141_1144_172 or k141_1154_37 or k141_881_15 | -
Octaprenyl pyrophosphate synthase | Farnesyl diphosphate + 5 Isopentenyl diphosphate => All-trans-Octaprenyl diphosphate + 5 Diphosphate | cytosol | 2.5.1.90 | k141_1144_172 | -
1,4-dihydroxy-2-naphthoate octaprenyltransferase | 1,4-Dihydroxy-2-naphthoate + H+ + All-trans-Octaprenyl diphosphate => 2-Demethylmenaquinol 8 + CO2 + Diphosphate | cytosol | 2.5.1.74 | k141_1144_162 and k141_923_72 | -
S-adenosylmethione:2-demthylmenaquinole methyltransferase (menaquinone 8) | 2-Demethylmenaquinol 8 + S-Adenosyl-L-methionine => S-Adenosyl-L-homocysteine + H+ + Menaquinol 8 | cytosol | 2.1.1.163 | k141_1144_63 | -
Hydroxybenzoate octaprenyltransferase | 4-Hydroxybenzoate + All-trans-Octaprenyl diphosphate => 3-Octaprenyl-4-hydroxybenzoate + Diphosphate | cytosol | 2.5.1.39 | k141_923_72 | -
Octaprenyl-hydroxybenzoate decarboxylase | 3-Octaprenyl-4-hydroxybenzoate + H+ => 2-Octaprenylphenol + CO2 | cytosol | 4.1.1.98 | k141_1125_212 or k141_1144_162 | -
2-Octaprenylphenol hydroxylase | 2-Octaprenylphenol + 0.5 O2 => 2-Octaprenyl-6-hydroxyphenol | cytosol | - | - | -
Undecaprenyl diphosphate synthase | Farnesyl diphosphate + 8 Isopentenyl diphosphate + H+ => 8 Diphosphate + Undecaprenyl diphosphate | cytosol | 2.5.1.31 | k141_881_15 or (k141_1144_172 and k141_881_15) | -
1-hydroxy-2-methyl-2-(E)-butenyl 4-diphosphate reductase (ipdp) | 1-hydroxy-2-methyl-2-(E)-butenyl 4-diphosphate + H+ + Nicotinamide adenine dinucleotide - reduced => H2O + Isopentenyl diphosphate + Nicotinamide adenine dinucleotide | cytosol | 1.17.1.2 | k141_951_95 or k141_959_42 | -
Pyridoxine 5'-phosphate synthase | 1-deoxy-D-xylulose 5-phosphate + Nicotinamide adenine dinucleotide + O-Phospho-4-hydroxy-L-threonine => CO2 + 2 H2O + H+ + Nicotinamide adenine dinucleotide - reduced + Pyridoxine 5'-phosphate + Phosphate | cytosol | - | k141_881_17 or k141_951_108 | -
Pyridoxine 5'-phosphate oxidase (anaerboic | Nicotinamide adenine dinucleotide + Pyridoxine 5'-phosphate => H+ + Nicotinamide adenine dinucleotide - reduced + Pyridoxal 5'-phosphate | cytosol | - | - | -
D-alanine transaminase | D-Alanine + Pyridoxal 5'-phosphate => Pyridoxamine 5'-phosphate + Pyruvate | cytosol | - | k141_1243_58 | -
Alanine transaminase | L-Alanine + Pyridoxal 5'-phosphate => Pyridoxamine 5'-phosphate + Pyruvate | cytosol | - | k141_1243_58 | -
Pyridoxal 5-phosphate synthase | Glyceraldehyde 3-phosphate + L-Glutamine + D-Ribulose 5-phosphate <=> L-Glutamate + 3 H2O + H+ + Phosphate + Pyridoxal 5'-phosphate | cytosol | 4.3.3.6 | - | -
Glutamyl-tRNA synthetase | ATP + L-Glutamate + TRNA (Glu) => AMP + L-Glutamyl-tRNA(Glu) + Diphosphate | cytosol | 6.1.1.17, 6.1.1.24 | k141_1125_34 or k141_1125_51 | -
Glutamyl-tRNA reductase | L-Glutamyl-tRNA(Glu) + H+ + Nicotinamide adenine dinucleotide phosphate - reduced => L-Glutamate 1-semialdehyde + Nicotinamide adenine dinucleotide phosphate + TRNA (Glu) | cytosol | 1.2.1.70 | - | -
Glutamate-1-semialdehyde aminotransferase | L-Glutamate 1-semialdehyde <=> 5-Amino-4-oxopentanoate | cytosol | 5.4.3.8 | - | -
Porphobilinogen synthase | 2 5-Amino-4-oxopentanoate => 2 H2O + H+ + Porphobilinogen | cytosol | 4.2.1.24 | - | -
O-Phospho-4-hydroxy-L-threonine:2-oxoglutarate aminotransferase | L-Glutamate + 2-Oxo-3-hydroxy-4-phosphobutanoate <=> 2-Oxoglutarate + O-Phospho-4-hydroxy-L-threonine | cytosol | 2.6.1.52 | k141_1177_129 | -
2-succinyl-5-enolpyruvyl-6-hydroxy-3-cyclohexene-1-carboxylate synthase | 2-Oxoglutarate + H+ + Isochorismate => 2-succinyl-5-enolpyruvyl-6-hydroxy-3-cyclohexene-1-carboxylate + CO2 | cytosol | 2.2.1.9 | - | -
2-succinyl-6-hydroxy-2,4-cyclohexadiene 1-carboxylate synthase | 2-succinyl-5-enolpyruvyl-6-hydroxy-3-cyclohexene-1-carboxylate => 2-Succinyl-6-hydroxy-2,4-cyclohexadiene-1-carboxylate + Pyruvate | cytosol | 4.2.99.20 | k141_881_6 | -
O-succinylbenzoate-CoA synthase | 2-Succinyl-6-hydroxy-2,4-cyclohexadiene-1-carboxylate => H2O + O-Succinylbenzoate | cytosol | 4.2.1.113 | - | -
O-succinylbenzoate-CoA ligase | ATP + Coenzyme A + O-Succinylbenzoate => AMP + Diphosphate + O-Succinylbenzoyl-CoA | cytosol | 6.2.1.26 | k141_923_74 | -
Naphthoate synthase | O-Succinylbenzoyl-CoA => Coenzyme A + 1,4-Dihydroxy-2-naphthoate | cytosol | 4.1.3.36 | - | -
4-Hydroxy-L-threonine synthase | H2O + O-Phospho-4-hydroxy-L-threonine => 4-Hydroxy-L-threonine + Phosphate | cytosol | 4.2.3.1 | k141_178_32 | -
4-Hydroxy-L-threonine kinase | 4-Hydroxy-L-threonine + ATP => ADP + H+ + O-Phospho-4-hydroxy-L-threonine | cytosol | 2.7.1 | - | -
Thiazole phosphate synthesis | ATP + L-Cysteine + 1-deoxy-D-xylulose 5-phosphate + L-Tyrosine => 4-Hydroxy-benzyl alcohol + 4-Methyl-5-(2-phosphoethyl)-thiazole + L-Alanine + AMP + CO2 + H2O + H+ + Diphosphate | cytosol | - | k141_1125_8 or k141_306_55 or k141_992_54 | -
Thiamine-phosphate diphosphorylase | 2-Methyl-4-amino-5-hydroxymethylpyrimidine diphosphate + 4-Methyl-5-(2-phosphoethyl)-thiazole + H+ => Diphosphate + Thiamin monophosphate | cytosol | 2.5.1.3 | - | -
Thiamine-phosphate kinase | ATP + Thiamin monophosphate => ADP + Thiamine diphosphate | cytosol | 2.7.4.16 | k141_1125_7 or k141_306_55 or k141_951_88 | -
Thiamin pyrophosphatase | H2O + Thiamine diphosphate => H+ + Phosphate + Thiamin monophosphate | cytosol | 3.6.1.-, 3.6.1.15 | k141_1144_368 | -
S-adenosylmethione:2-demethylmenaquinone methyltransferase | 2-Demethylmenaquinone 8 + S-Adenosyl-L-methionine => S-Adenosyl-L-homocysteine + H+ + Menaquinone 8 | cytosol | - | k141_1144_63 | -
L-aspartate oxidase | L-Aspartate + Menaquinone 8 => H+ + Iminoaspartate + Menaquinol 8 | cytosol | - | k141_951_65 | -
Quinolinate synthase | Dihydroxyacetone phosphate + Iminoaspartate => 2 H2O + Phosphate + Quinolinate | cytosol | 2.5.1.72 | k141_1144_380 | -
Nicotinate-nucleotide diphosphorylase (carboxylating) | 2 H+ + 5-Phospho-alpha-D-ribose 1-diphosphate + Quinolinate => CO2 + Nicotinate D-ribonucleotide + Diphosphate | cytosol | 2.4.2.19 | k141_346_9 | -
Aspartate 1-decarboxylase | L-Aspartate + H+ => Beta-Alanine + CO2 | cytosol | 4.1.1.11, 4.1.1.15 | k141_1125_179 or k141_992_114 | -
Pantothenate synthase | Beta-Alanine + ATP + (R)-Pantoate => AMP + H+ + (R)-Pantothenate + Diphosphate | cytosol | 6.3.2.1 | k141_1125_178 | -
Pantothenate kinase | ATP + (R)-Pantothenate => D-4'-Phosphopantothenate + ADP + H+ | cytosol | 2.7.1.33 | k141_1125_225 | -
Phosphopantothenate-cysteine ligase | D-4'-Phosphopantothenate + CTP + L-Cysteine => N-((R)-4-Phosphopantothenoyl)-L-cysteine + CMP + H+ + Diphosphate | cytosol | 6.3.2.5 | k141_951_47 | -
Phosphopantothenoylcysteine decarboxylase | N-((R)-4-Phosphopantothenoyl)-L-cysteine + H+ => CO2 + Pantetheine 4'-phosphate | cytosol | 4.1.1.36 | k141_951_47 | -
Pantetheine-phosphate adenylyltransferase | ATP + H+ + Pantetheine 4'-phosphate => Dephospho-CoA + Diphosphate | cytosol | 2.7.7.3 | k141_959_210 | -
Dephospho-CoA kinase | ATP + Dephospho-CoA => ADP + Coenzyme A + H+ | cytosol | 2.7.1.24 | k141_992_206 | -
L-aspartate oxidase | L-Aspartate + Ubiquinone-8 => H+ + Iminoaspartate + Ubiquinol-8 | cytosol | - | k141_951_65 | -
L-aspartate oxidase | L-Aspartate + Fumarate => H+ + Iminoaspartate + Succinate | cytosol | 1.5.99 | k141_951_65 | -
L-aspartate oxidase | L-Aspartate + O2 => Hydrogen peroxide + H+ + Iminoaspartate | cytosol | 1.4.3.16 | k141_951_65 | -
3,4-Dihydroxy-2-butanone-4-phosphate synthase | D-Ribulose 5-phosphate => 3,4-dihydroxy-2-butanone 4-phosphate + Formate | cytosol | 4.1.99.12 | k141_1177_144 | -
Riboflavin synthase | 4-(1-D-Ribitylamino)-5-aminouracil + 3,4-dihydroxy-2-butanone 4-phosphate => 6,7-Dimethyl-8-(1-D-ribityl)lumazine + 2 H2O + Phosphate | cytosol | 2.5.1.78, 2.5.1.9 | k141_1125_139 or k141_951_134 or (k141_1125_139 and k141_951_134) | -
Riboflavin synthase | 2 6,7-Dimethyl-8-(1-D-ribityl)lumazine => 4-(1-D-Ribitylamino)-5-aminouracil + Riboflavin C17H20N4O6 | cytosol | 2.5.1.9 | k141_1125_139 or k141_951_134 or (k141_1125_139 and k141_951_134) | -
Riboflavin kinase | ATP + Riboflavin C17H20N4O6 => ADP + FMN C17H19N4O9P + H+ | cytosol | 2.7.1.26 | k141_1125_182 or k141_923_28 | -
FMN adenylyltransferase | ATP + FMN C17H19N4O9P + H+ => Flavin adenine dinucleotide oxidized + Diphosphate | cytosol | 2.7.7.2 | k141_1125_182 or k141_923_28 | -
FMN reductase | FMN C17H19N4O9P + H+ + Nicotinamide adenine dinucleotide - reduced => Reduced FMN + Nicotinamide adenine dinucleotide | cytosol | 1.5.1.-, 1.5.1.36, 1.5.1.39, 1.5.1.41, 1.5.1.42 | k141_1144_58 | -
FMN reductase | FMN C17H19N4O9P + H+ + Nicotinamide adenine dinucleotide phosphate - reduced => Reduced FMN + Nicotinamide adenine dinucleotide phosphate | cytosol | 1.5.1.-, 1.5.1.38, 1.5.1.39 | k141_1144_58 or k141_1177_177 | -
2 3 dihydroxybenzoylserine hydrolase | 2,3-dihydroxybenzoylserine + H2O => 2,3-Dihydroxybenzoate + L-Serine | cytosol | - | - | -
2,3-dihydro-2,3-dihydroxybenzoate dehydrogenase | 2,3-Dihydro-2,3-dihydroxybenzoate + Nicotinamide adenine dinucleotide <=> 2,3-Dihydroxybenzoate + H+ + Nicotinamide adenine dinucleotide - reduced | cytosol | 1.3.1.28 | k141_1243_57 or k141_992_240 | -
Erythrose 4-phosphate dehydrogenase | D-Erythrose 4-phosphate + H2O + Nicotinamide adenine dinucleotide <=> 4-Phospho-D-erythronate + 2 H+ + Nicotinamide adenine dinucleotide - reduced | cytosol | 1.2.1.72 | k141_959_130 | -
Erythronate 4-phosphate (4per) dehydrogenase | 4-Phospho-D-erythronate + Nicotinamide adenine dinucleotide <=> H+ + Nicotinamide adenine dinucleotide - reduced + 2-Oxo-3-hydroxy-4-phosphobutanoate | cytosol | 1.1.1.290 | k141_1172_44 or k141_1177_172 | -
GDP diphosphokinase | ATP + GDP => AMP + H+ + Guanosine 3',5'-bis(diphosphate) | cytosol | 2.7.6.5 | k141_1144_117 or k141_1177_93 | -
Guanosine-3',5'-bis(diphosphate) 3'-diphosphatase | H2O + Guanosine 3',5'-bis(diphosphate) => GDP + Diphosphate | cytosol | 3.1.7.2 | k141_1177_93 or k141_923_63 | -
Glutathione oxidoreductase | Oxidized glutathione + H+ + Nicotinamide adenine dinucleotide phosphate - reduced <=> 2 Reduced glutathione + Nicotinamide adenine dinucleotide phosphate | cytosol | 1.8.1.7 | k141_1125_236 | -
Glutathione hydralase (periplasmic) | Reduced glutathione + H2O => Cys Gly + L-Glutamate | periplasm | 3.4.19.13 | - | -
GTP cyclohydrolase I | GTP + H2O => 2-Amino-4-hydroxy-6-(erythro-1,2,3-trihydroxypropyl)dihydropteridine triphosphate + Formate + H+ | cytosol | 3.5.4.16 | k141_1144_369 | -
Dihydroneopterin triphosphate pyrophosphatase | 2-Amino-4-hydroxy-6-(erythro-1,2,3-trihydroxypropyl)dihydropteridine triphosphate + H2O => Dihydroneopterin monophosphate + H+ + Diphosphate | cytosol | 3.6.1.67 | k141_1172_12 or k141_1204_1 or k141_306_20 | -
Dihydroneopterin monophosphate dephosphorylase | Dihydroneopterin monophosphate + H2O => Dihydroneopterin + Phosphate | cytosol | 3.6.1.- | k141_1125_44 or k141_1172_12 or k141_1204_1 or k141_306_20 or k141_503_2 | -
Dihydroneopterin aldolase reversible | Dihydroneopterin <=> 6-hydroxymethyl dihydropterin + Glycolaldehyde | cytosol | 4.1.2.25 | k141_663_1 | -
6-hydroxymethyl-dihydropterin pyrophosphokinase | 6-hydroxymethyl dihydropterin + ATP => 6-hydroxymethyl-dihydropterin pyrophosphate + AMP + H+ | cytosol | 2.7.6.3 | k141_1144_441 | -
GTP cyclohydrolase II (25drapp) | GTP + 3 H2O => 2,5-Diamino-6-(ribosylamino)-4-(3H)-pyrimidinone 5'-phosphate + Formate + 2 H+ + Diphosphate | cytosol | 3.5.4.25 | k141_1177_144 | -
Diaminohydroxyphosphoribosylaminopryrimidine deaminase (25drapp) | 2,5-Diamino-6-(ribosylamino)-4-(3H)-pyrimidinone 5'-phosphate + H2O + H+ => 5-Amino-6-(5'-phosphoribosylamino)uracil + Ammonium | cytosol | 3.5.4.26 | - | -
5-amino-6-(5-phosphoribosylamino)uracil reductase | 5-Amino-6-(5'-phosphoribosylamino)uracil + H+ + Nicotinamide adenine dinucleotide phosphate - reduced => 5-Amino-6-(5'-phosphoribitylamino)uracil + Nicotinamide adenine dinucleotide phosphate | cytosol | 1.1.1.193 | k141_1279_35 | -
Pyrimidine phosphatase | 5-Amino-6-(5'-phosphoribitylamino)uracil + H2O => 4-(1-D-Ribitylamino)-5-aminouracil + Phosphate | cytosol | 3.1.3.-, 3.1.3.104 | k141_1125_139 and k141_951_134 | -
GTP diphosphokinase | ATP + GTP => AMP + Guanosine 3'-diphosphate 5'-triphosphate + H+ | cytosol | 2.7.6.5 | k141_1144_117 or k141_1177_93 | -
Guanosine 3'-diphosphate 5'-triphosphate 3'-diphosphatase | Guanosine 3'-diphosphate 5'-triphosphate + H2O => GTP + Diphosphate | cytosol | 3.1.7.2 | k141_1177_93 or k141_923_63 | -
Isochorismate synthase | Chorismate <=> Isochorismate | cytosol | 5.4.4.2 | - | -
Isochorismatase | H2O + Isochorismate => 2,3-Dihydro-2,3-dihydroxybenzoate + Pyruvate | cytosol | 3.3.2.1 | - | -
L threonine kinase | ATP + L-Threonine => ADP + H+ + L-Threonine O-3-phosphate | cytosol | 2.7.1.177 | k141_1177_71 | -
3-methyl-2-oxobutanoate hydroxymethyltransferase | 3-Methyl-2-oxobutanoate + H2O + 5,10-Methylenetetrahydrofolate => 2-Dehydropantoate + 5,6,7,8-Tetrahydrofolate | cytosol | 2.1.2.11 | k141_1125_31 | -
2-dehydropantoate 2-reductase | 2-Dehydropantoate + H+ + Nicotinamide adenine dinucleotide phosphate - reduced => Nicotinamide adenine dinucleotide phosphate + (R)-Pantoate | cytosol | 1.1.1.169 | k141_178_37 | -
NAD diphosphatase | H2O + Nicotinamide adenine dinucleotide => AMP + 2 H+ + NMN | cytosol | 3.6.1.22, 3.6.1.9 | k141_874_3 or k141_992_161 | -
Nicotinamide-nucleotide adenylyltransferase | ATP + H+ + NMN => Nicotinamide adenine dinucleotide + Diphosphate | cytosol | 2.7.7.1, 2.7.7.18 | k141_1177_126 | -
Nicotinamide-nucleotide amidase | H2O + NMN => Ammonium + Nicotinate D-ribonucleotide | cytosol | 3.5.1.42 | k141_1172_42 | -
NAD kinase | ATP + Nicotinamide adenine dinucleotide => ADP + H+ + Nicotinamide adenine dinucleotide phosphate | cytosol | 2.7.1.23 | k141_881_16 | -
NAD synthase (nh3) | ATP + Deamino-NAD+ + Ammonium => AMP + H+ + Nicotinamide adenine dinucleotide + Diphosphate | cytosol | 6.3.1.5, 6.3.5.1 | k141_288_4 or k141_306_44 | -
Phosphomethylpyrimidine kinase | 4-Amino-2-methyl-5-phosphomethylpyrimidine + ATP => 2-Methyl-4-amino-5-hydroxymethylpyrimidine diphosphate + ADP | cytosol | 2.7.4.7 | - | -
Ribosylnicotinamide kinase | ATP + N Ribosylnicotinamide => ADP + H+ + NMN | cytosol | 2.7.1.22 | - | -
Thiamine kinase | ATP + Thiamin => ADP + H+ + Thiamin monophosphate | cytosol | 2.7.1.89 | - | -
Uroporphyrinogen-III synthase | Hydroxymethylbilane => H2O + Uroporphyrinogen III | cytosol | 4.2.1.75 | - | -
Uroporphyrinogen decarboxylase (uroporphyrinogen III) | 4 H+ + Uroporphyrinogen III => 4 CO2 + Coproporphyrinogen III | cytosol | 4.1.1.37 | - | -
Coproporphyrinogen oxidase (O2 required) | Coproporphyrinogen III + 2 H+ + O2 => 2 CO2 + 2 H2O + Protoporphyrinogen IX | cytosol | 1.3.3.3 | k141_951_292 | -
Protoporphyrinogen oxidase (aerobic) | 1.5 O2 + Protoporphyrinogen IX => 3 H2O + Protoporphyrin | cytosol | 1.3.3.4 | k141_306_16 | -
Ferrochelatase | Fe2+ + Protoporphyrin => 2 H+ + Protoheme | cytosol | 4.99.1.1 | - | -
Oxygen Independent coproporphyrinogen-III oxidase | 2 S-Adenosyl-L-methionine + Coproporphyrinogen III => 2 CO2 + 2 5'-Deoxyadenosine + 2 L-Methionine + Protoporphyrinogen IX | cytosol | 1.3.98.3, 1.3.99.22 | k141_951_292 | -
5'-deoxyadenosine nuclosidase | 5'-Deoxyadenosine + H2O => 5'-deoxyribose + Adenine | cytosol | - | - | -